One subsystem of Path2Models BMID000000142294, a genome-scale metabolic model of Methanolobus psychrophilus R15: 6 reactions and 4 genes.
The model assigns no subsystems; reactions are grouped by the KEGG pathway of their KEGG reaction, so a group may be only a fragment of its pathway. Arrows are two-way because the pipeline did not curate directions.

reaction | equation | compartment | EC | gene rule | PMID
Hydrogen selenide:NADP+ oxidoreductase | 2 H(+) + 3 H2O + 3 NADP(+) + hydrogen selenide <-> 5 H(+) + selenous acid + 3 NADPH | intracellular | 1.8.1.2, 1.8.1.9 | Mpsy_0863 | -
Selenomethionine:tRNAMet ligase (AMP-forming) | diphosphate(3-) + AMP + Sem-tRNA(Met) <-> L-selenomethionine + ATP + tRNA(Met) | intracellular | 6.1.1.10 | Mpsy_1642 | -
5-methyltetrahydropteroyltri-L-glutamate:L-selenohomocysteine Se-methyltransferase | 5 H(+) + L-selenomethionine + tetrahydropteroyltri-L-glutamate(4-) <-> 5 H(+) + selenohomocysteine + 5-methyltetrahydropteroyltri-L-glutamate(4-) | intracellular | 2.1.1.13, 2.1.1.14 | Mpsy_1780 | -
L-selenocysteine selenide-lyase (L-alanine-forming) | H(+) + L-alanine zwitterion + an oxidized electron acceptor + hydrogen selenide <-> AH2 + L-selenocysteine zwitterion | intracellular | 4.4.1.16 | Mpsy_2948 | -
Se-methyl-L-selenocysteine methaneselenol-lyase (deaminating; pyruvate-forming) | H2O + Se-methyl-L-selenocysteine zwitterion <-> NH4(+) + pyruvate + methylselenol | intracellular | 4.4.1.16 | Mpsy_2948 | -
methaneselenol:NADP+ oxidoreductase | 2 H2O + 2 NADP(+) + methylselenol <-> 2 H(+) + Methylselenic acid + 2 NADPH | intracellular | 1.8.1.9 | Mpsy_0863 | -

Genes: Mpsy_0863, Mpsy_1642, Mpsy_2948, Mpsy_1780

Subsystem: Selenocompound metabolism